Pathway: Pinene, camphor and geraniol degradation - Heyndrickxia coagulans 36D1
KEGG pathway bag00907
Organism: Heyndrickxia coagulans 36D1 (Prokaryotes > Bacteria > Bacilli > Heyndrickxia)
The steps and any description are KEGG's general ones. This genome's genes are matched to them by orthology.
Class: Metabolism > Metabolism of terpenoids and polyketides

[Reactions]
3-Hydroxy-3-(4-methylpent-3-en-1-yl)glutaryl-CoA => 7-Methyl-3-oxo-6-octenoyl-CoA. 3-Hydroxy-3-(4-methylpent-3-en-1-yl)glutaryl-CoA <=> 7-Methyl-3-oxo-6-octenoyl-CoA + Acetate (R08090, EC 4.1.3.4). Catalysed by hydroxymethylglutaryl-CoA lyase: Bcoa_1873.
7-Methyl-3-oxo-6-octenoyl-CoA => 5-Methylhex-4-enoyl-CoA. 7-Methyl-3-oxo-6-octenoyl-CoA + CoA <=> 5-Methylhex-4-enoyl-CoA + Acetyl-CoA (R08091, EC 2.3.1.16). Catalysed by acetyl-CoA acyltransferase: Bcoa_3100, Bcoa_2269.
3-Hydroxy-5-methylhex-4-enoyl-CoA => 5-Methyl-3-oxo-4-hexenoyl-CoA. 3-Hydroxy-5-methylhex-4-enoyl-CoA + NAD+ <=> 5-Methyl-3-oxo-4-hexenoyl-CoA + NADH + H+ (R08094, EC 1.1.1.35). Catalysed by 3-hydroxyacyl-CoA dehydrogenase: Bcoa_0582.
5-Methyl-3-oxo-4-hexenoyl-CoA => 3-Methylcrotonyl-CoA. 5-Methyl-3-oxo-4-hexenoyl-CoA + CoA <=> 3-Methylcrotonyl-CoA + Acetyl-CoA (R08095, EC 2.3.1.16). Catalysed by acetyl-CoA acyltransferase: Bcoa_3100, Bcoa_2269.
